Path2Models BMID000000141301: Fatty acid degradation
Organism: Deinococcus proteolyticus (strain ATCC 35074 / DSM 20540 / JCM 6276 / NBRC 101906 / NCIMB 13154 / VKM Ac-1939 / CCM 2703)
31 reactions and 14 genes.
The model assigns no subsystems; reactions are grouped by the KEGG pathway of their KEGG reaction, so a group may be only a fragment of its pathway. Arrows are two-way because the pipeline did not curate directions.

1. (S)-3-Hydroxybutanoyl-CoA hydro-lyase, EC 4.2.1.-, 4.2.1.116, 4.2.1.17, 4.2.1.55
   H2O + crotonoyl-CoA(4-) <=> (S)-3-hydroxybutanoyl-CoA(4-)  (intracellular)
   Genes: Deipr_0018 or Deipr_1442 or MetaCyc_GCFA_19_MONOMER or MetaCyc_GCFA_314_MONOMER
   KEGG R03026

2. (S)-3-Hydroxybutanoyl-CoA:NAD+ oxidoreductase, EC 1.1.1.157, 1.1.1.211, 1.1.1.35
   H(+) + NADH(2-) + acetoacetyl-CoA(4-) <=> (S)-3-hydroxybutanoyl-CoA(4-) + NAD(+)  (intracellular)
   Genes: Deipr_0457 or Deipr_0673 or Deipr_1309
   KEGG R01975

3. (S)-hydroxyhexanoyl-CoA:NAD+ oxidoreductase, EC 1.1.1.211, 1.1.1.35
   H(+) + NADH(2-) + 3-oxohexanoyl-CoA <=> (S)-3-hydroxyhexanoyl-CoA + NAD(+)  (intracellular)
   Genes: Deipr_0457
   KEGG R04748

4. (S)-Hydroxyhexanoyl-CoA hydro-lyase, EC 4.2.1.-, 4.2.1.17, 4.2.1.74
   H2O + trans-hex-2-enoyl-CoA <=> (S)-3-hydroxyhexanoyl-CoA  (intracellular)
   Genes: Deipr_0018
   KEGG R04749

5. (S)-hydroxyoctanoyl-CoA:NAD+ oxidoreductase, EC 1.1.1.211, 1.1.1.35
   H(+) + NADH(2-) + 3-oxooctanoyl-CoA <=> (S)-3-hydroxyoctanoyl-CoA + NAD(+)  (intracellular)
   Genes: Deipr_0457
   KEGG R04745

6. (S)-Hydroxyoctanoyl-CoA hydro-lyase, EC 4.2.1.17, 4.2.1.74
   H2O + trans-oct-2-enoyl-CoA <=> (S)-3-hydroxyoctanoyl-CoA  (intracellular)
   Genes: Deipr_0018
   KEGG R04746

7. (S)-hydroxydecanoyl-CoA:NAD+ oxidoreductase, EC 1.1.1.211, 1.1.1.35
   H(+) + NADH(2-) + 3-oxodecanoyl-CoA <=> (S)-3-hydroxydecanoyl-CoA + NAD(+)  (intracellular)
   Genes: Deipr_0457
   KEGG R04743

8. (S)-Hydroxydecanoyl-CoA hydro-lyase, EC 4.2.1.17, 4.2.1.74
   H2O + trans-dec-2-enoyl-CoA <=> (S)-3-hydroxydecanoyl-CoA  (intracellular)
   Genes: Deipr_0018 or MetaCyc_GCFA_19_MONOMER or MetaCyc_GCFA_314_MONOMER
   KEGG R04744

9. (S)-3-hydroxydodecanoyl-CoA:NAD+ oxidoreductase, EC 1.1.1.211, 1.1.1.35
   H(+) + NADH(2-) + 3-oxolauroyl-CoA <=> (S)-3-hydroxylauroyl-CoA + NAD(+)  (intracellular)
   Genes: Deipr_0457
   KEGG R04741

10. (S)-3-Hydroxydodecanoyl-CoA hydro-lyase, EC 4.2.1.17, 4.2.1.74
   H2O + trans-dodec-2-enoyl-CoA(4-) <=> (S)-3-hydroxylauroyl-CoA  (intracellular)
   Genes: Deipr_0018
   KEGG R04170

11. (S)-3-Hydroxytetradecanoyl-CoA:NAD+ oxidoreductase, EC 1.1.1.211, 1.1.1.35
   H(+) + NADH(2-) + 3-oxotetradecanoyl-CoA <=> (S)-3-hydroxytetradecanoyl-CoA + NAD(+)  (intracellular)
   Genes: Deipr_0457
   KEGG R04739

12. (S)-3-Hydroxytetradecanoyl-CoA hydro-lyase, EC 4.2.1.17, 4.2.1.74
   H2O + trans-tetradec-2-enoyl-CoA <=> (S)-3-hydroxytetradecanoyl-CoA  (intracellular)
   Genes: Deipr_0018
   KEGG R04740

13. (S)-3-Hydroxyhexadecanoyl-CoA:NAD+ oxidoreductase, EC 1.1.1.211, 1.1.1.35
   H(+) + NADH(2-) + 3-oxopalmitoyl-CoA(4-) <=> NAD(+) + (S)-3-hydroxypalmitoyl-CoA  (intracellular)
   Genes: Deipr_0457
   KEGG R04737

14. (S)-3-Hydroxyhexadecanoyl-CoA hydro-lyase, EC 4.2.1.17, 4.2.1.74
   H2O + (E)-hexadec-2-enoyl-CoA <=> (S)-3-hydroxypalmitoyl-CoA  (intracellular)
   Genes: Deipr_0018
   KEGG R04738

15. Aldehyde:NAD+ oxidoreductase, EC 1.2.1.3, 1.2.1.5
   H2O + aldehyde + NAD(+) <=> 2 H(+) + NADH(2-) + fatty acid anion  (intracellular)
   Genes: MetaCyc_GCFA_2271_MONOMER
   KEGG R00538, R00631

16. Butanoyl-CoA:oxygen 2-oxidoreductase, EC 1.3.3.6, 1.3.8.1, 1.3.8.7, 1.3.99.-, 1.3.99.2, 1.3.99.3
   H(+) + crotonoyl-CoA(4-) + FADH2 <=> H(+) + butanoyl-CoA + FAD  (intracellular)
   Genes: Deipr_1111
   KEGG R01175

17. butanoyl-CoA:acetyl-CoA C-butanoyltransferase, EC 2.3.1.155, 2.3.1.16, 2.3.1.9
   CoA + 3-oxohexanoyl-CoA <=> acetyl-CoA(4-) + butanoyl-CoA  (intracellular)
   Genes: Deipr_0671 or Deipr_0459
   KEGG R01177

18. Hexanoyl-CoA:acetyl-CoA C-acyltransferase, EC 2.3.1.155, 2.3.1.16, 2.3.1.9
   CoA + 3-oxooctanoyl-CoA <=> acetyl-CoA(4-) + hexanoyl-CoA  (intracellular)
   Genes: Deipr_0459
   KEGG R04747

19. Octanoyl-CoA:acetyl-CoA C-acyltransferase, EC 2.3.1.155, 2.3.1.16, 2.3.1.9
   CoA + 3-oxodecanoyl-CoA <=> acetyl-CoA(4-) + octanoyl-CoA(4-)  (intracellular)
   Genes: Deipr_0459
   KEGG R03778

20. Decanoyl-CoA:acetyl-CoA C-acyltransferase, EC 2.3.1.155, 2.3.1.16, 2.3.1.9
   CoA + 3-oxolauroyl-CoA <=> acetyl-CoA(4-) + decanoyl-CoA  (intracellular)
   Genes: Deipr_0459
   KEGG R04742

21. Lauroyl-CoA:acetyl-CoA C-acyltransferase, EC 2.3.1.155, 2.3.1.16, 2.3.1.9
   CoA + 3-oxotetradecanoyl-CoA <=> acetyl-CoA(4-) + lauroyl-CoA(4-)  (intracellular)
   Genes: Deipr_0459
   KEGG R03858

22. myristoyl-CoA:acetylCoA C-myristoyltransferase, EC 2.3.1.155, 2.3.1.16, 2.3.1.9
   CoA + 3-oxopalmitoyl-CoA(4-) <=> acetyl-CoA(4-) + myristoyl-CoA(4-)  (intracellular)
   Genes: Deipr_0459
   KEGG R03991

23. Acetyl-CoA:acetyl-CoA C-acetyltransferase, EC 2.3.1.16, 2.3.1.9
   CoA + acetoacetyl-CoA(4-) <=> 2 acetyl-CoA(4-)  (intracellular)
   Genes: Deipr_0671
   KEGG R00238

24. Tetradecanoyl-CoA:(acceptor) 2,3-oxidoreductase, EC 1.3.3.6, 1.3.8.7, 1.3.8.8, 1.3.8.9, 1.3.99.-, 1.3.99.13, 1.3.99.3
   H(+) + myristoyl-CoA(4-) + FAD <=> H(+) + FADH2 + trans-tetradec-2-enoyl-CoA  (intracellular)
   Genes: Deipr_1111
   KEGG R03990

25. Lauroyl-CoA:(acceptor) 2,3-oxidoreductase, EC 1.3.3.6, 1.3.8.7, 1.3.8.8, 1.3.99.-, 1.3.99.13, 1.3.99.3
   H(+) + lauroyl-CoA(4-) + FAD <=> H(+) + FADH2 + trans-dodec-2-enoyl-CoA(4-)  (intracellular)
   Genes: Deipr_1111
   KEGG R03857

26. Decanoyl-CoA:(acceptor) 2,3-oxidoreductase, EC 1.3.3.6, 1.3.8.7, 1.3.8.8, 1.3.99.-, 1.3.99.13, 1.3.99.3
   H(+) + FADH2 + trans-dec-2-enoyl-CoA <=> H(+) + decanoyl-CoA + FAD  (intracellular)
   Genes: Deipr_1111
   KEGG R04754

27. Octanoyl-CoA:oxygen 2-oxidoreductase, EC 1.3.3.6, 1.3.8.7, 1.3.8.8, 1.3.99.-, 1.3.99.13, 1.3.99.3
   H(+) + octanoyl-CoA(4-) + FAD <=> H(+) + FADH2 + trans-oct-2-enoyl-CoA  (intracellular)
   Genes: Deipr_1111
   KEGG R03777

28. Hexanoyl-CoA:(acceptor) 2,3-oxidoreductase, EC 1.3.3.6, 1.3.8.1, 1.3.8.7, 1.3.8.8, 1.3.99.-, 1.3.99.13, 1.3.99.2, 1.3.99.3
   H(+) + FADH2 + trans-hex-2-enoyl-CoA <=> H(+) + hexanoyl-CoA + FAD  (intracellular)
   Genes: Deipr_1111
   KEGG R04751

29. Glutaryl-CoA:(acceptor) 2,3-oxidoreductase (decarboxylating), EC 1.3.8.6, 1.3.99.7
   H(+) + CO(2) + crotonoyl-CoA(4-) + FADH2 <=> 2 H(+) + glutaryl-CoA(5-) + FAD  (intracellular)
   Genes: Deipr_0348 or Deipr_2207
   KEGG R02487

30. Palmitoyl-CoA:oxygen 2-oxidoreductase, EC 1.3.3.6, 1.3.8.7, 1.3.8.8, 1.3.8.9, 1.3.99.-, 1.3.99.13, 1.3.99.3
   H(+) + palmitoyl-CoA + FAD <=> H(+) + FADH2 + (E)-hexadec-2-enoyl-CoA  (intracellular)
   Genes: Deipr_1111
   KEGG R01279

31. Palmitate:CoA ligase (AMP-forming), EC 6.2.1.12, 6.2.1.3
   diphosphate(3-) + AMP + palmitoyl-CoA <=> palmitate + CoA + ATP  (intracellular)
   Genes: Deipr_0848
   KEGG R01280